L-cysteine biosynthesis III (from L-homocysteine) in an organism or community that the file does not name
Subsystem of GCA_013393365.1 (dienerlab/2026_strain_course), a genome-scale metabolic model of an organism or community that the file does not name. It holds 6 reactions and 4 genes.

1. L-cystathionine cysteine-lyase (deaminating; 2-oxobutanoate-forming) (rxn00742_c0), EC 4.4.1.1
   H2O + Cystathionine → NH3 + 2-Oxobutyrate + L-Cysteine  (cytosol)
   Genes: AP022321_1_251 or AP022321_1_252 or AP022321_1_254

2. L-Cysteine hydrogen-sulfide-lyase (deaminating; pyruvate-forming) (rxn00566_c0), EC 4.4.1.1
   H2O + L-Cysteine → H+ + Pyruvate + NH3 + H2S  (cytosol)
   Genes: AP022321_1_1753 or AP022321_1_251 or AP022321_1_252 or AP022321_1_254

3. L-Cystine L-Cysteine-lyase (deaminating) (rxn01735_c0), EC 4.4.1.1
   H2O + L-Cystine ⇌ Pyruvate + NH3 + Thiocysteine  (cytosol)
   Genes: AP022321_1_1753 or AP022321_1_251 or AP022321_1_252 or AP022321_1_254

4. Selenomethionine methanethiol-lyase (deaminating) (rxn03263_c0), EC 4.4.1.1
   H2O + Selenomethionine ⇌ NH3 + 2-Oxobutyrate + Methaneselenol  (cytosol)
   Genes: AP022321_1_251 or AP022321_1_252 or AP022321_1_254

5. Selenocystathionine Lysteine-lyase (deaminating) (rxn03374_c0), EC 4.4.1.1
   H2O + Selenocystathionine ⇌ NH3 + 2-Oxobutyrate + Selenocysteine  (cytosol)
   Genes: AP022321_1_251 or AP022321_1_252 or AP022321_1_254

6. 2-Aminobut-2-enoate aminohydrolase (spontaneous) (rxn14167_c0), EC 4.4.1.1
   H2O + 2-Aminobut-2-enoate → NH3 + 2-Oxobutyrate  (cytosol)
   Genes: AP022321_1_251 or AP022321_1_252 or AP022321_1_254

Genes: AP022321_1_1753, AP022321_1_251, AP022321_1_252, AP022321_1_254